One subsystem of core_model_RS (Subasree514/Flux_Simulations), a genome-scale metabolic model of an organism or community that the file does not name: 15 reactions.

1. 6.2.1.34-RXN
   ATP + CO-A + FERULIC-ACID => AMP + FERULOYL-COA + PPi  (plastid)

2. FERULIC_ACID_pc
   FERULIC-ACID [plastid] <=> FERULIC-ACID [cytoplasm]

3. 6.2.1.34-RXN
   ATP + CO-A + FERULIC-ACID => AMP + FERULOYL-COA + PPi  (cytoplasm)

4. RXN-1121
   FERULIC-ACID + NADPH + OXYGEN-MOLECULE + H+ => 5-HYDROXY-FERULIC-ACID + NADP + H2O  (cytoplasm)

5. Phenylalanine Ammonia Lyase, EC 4.3.1.24
   L-Phenylalanine <=> NH3 + cinnamate  (cytoplasm)

6. TRANS-CINNAMATE-4-MONOOXYGENASE-RXN, EC 1.14.13.11
   cinnamate + NADPH + OXYGEN-MOLECULE + H+ => COUMARATE + NADP + H2O  (cytoplasm)

7. 4-COUMARATE--COA-LIGASE-RXN, EC 6.2.1.12
   ATP + COUMARATE + CO-A => AMP + PPi + P-COUMAROYL-COA  (cytoplasm)

8. 2.3.1.133-RXN
   P-COUMAROYL-COA + SHIKIMATE => CO-A + trans-5-O-(4-coumaroyl)shikimate  (cytoplasm)

9. RXN-2621, EC 2.3.1.-
   CAFFEOYLSHIKIMATE + CO-A => CAFFEOYL-COA + SHIKIMATE  (cytoplasm)

10. RXN-2581, EC 1.14.13.36
   trans-5-O-(4-coumaroyl)shikimate + NADPH + OXYGEN-MOLECULE + H+ => CAFFEOYLSHIKIMATE + NADP + H2O  (cytoplasm)

11. RXN-1103, EC 1.14.13.-
   COUMARATE + NADPH + OXYGEN-MOLECULE + H+ => trans-caffeate + NADP + H2O  (cytoplasm)

12. RXN-1104, EC 2.1.1.68
   trans-caffeate + S-ADENOSYLMETHIONINE => ADENOSYL-HOMO-CYS + FERULIC-ACID + H+  (cytoplasm)

13. RXN-8871, EC 3.7.1.-
   COUMARATE + H2O => 4-HYDROXYBENZALDEHYDE + Acetate  (cytoplasm)

14. HYPO Syringaldehyde biosynthesis
   SINAPATE + H2O => Acetate + SYRINGALDEHYDE  (cytoplasm)

15. HYPO Syringicacid biosynthesis
   NAD + SYRINGALDEHYDE + H2O => NADH + 2 H+ + Syringic acid  (cytoplasm)

Subsystem: Phenylpropanoid Derivative Biosynthesis